# 2-Oxocarboxylic acid metabolism - Microbacterium wangruii
KEGG pathway mwn01210
Organism: Microbacterium wangruii (Prokaryotes > Bacteria > Actinomycetota > Microbacterium)
Genes are placed on KEGG's reference pathway by orthology. The organism may not use every step.
Only part of this genome's gene assignments is listed here.
Class: Pathway map

## Valine/isoleucine biosynthesis, pyruvate => valine / 2-oxobutanoate => isoleucine (module M00019, complete in this genome)
Step 1: Pyruvate => (S)-2-Acetolactate. (S)-2-Acetolactate + CO2 <=> 2 Pyruvate (R00226, EC 2.2.1.6). Catalysed by acetolactate synthase I/II/III large subunit: QNO26_09075, QNO26_11975; acetolactate synthase I/III small subunit: ilvN (QNO26_09070).
Step 2: (S)-2-Acetolactate <=> 3-Hydroxy-3-methyl-2-oxobutanoic acid (R05071, EC 1.1.1.86). Catalysed by ketol-acid reductoisomerase: ilvC (QNO26_09065).
Step 3: 3-Hydroxy-3-methyl-2-oxobutanoic acid => (R)-2,3-Dihydroxy-3-methylbutanoate. (R)-2,3-Dihydroxy-3-methylbutanoate + NADP+ <=> 3-Hydroxy-3-methyl-2-oxobutanoic acid + NADPH + H+ (R04440, EC 1.1.1.86). Catalysed by ketol-acid reductoisomerase: ilvC.
  Alternative to steps 2-3: (S)-2-Acetolactate => (R)-2,3-Dihydroxy-3-methylbutanoate. (R)-2,3-Dihydroxy-3-methylbutanoate + NADP+ <=> (S)-2-Acetolactate + NADPH + H+ (R04439, EC 1.1.1.86). Catalysed by ketol-acid reductoisomerase: ilvC.
Step 4: (R)-2,3-Dihydroxy-3-methylbutanoate => 3-Methyl-2-oxobutanoic acid. (R)-2,3-Dihydroxy-3-methylbutanoate <=> 3-Methyl-2-oxobutanoic acid + H2O (R04441, EC 4.2.1.9). Catalysed by dihydroxy-acid dehydratase: ilvD (QNO26_09080).
Step 5: 3-Methyl-2-oxobutanoic acid <=> L-Valine. Reaction R01214.
Step 6: New starting compound: 2-Oxobutanoate => (S)-2-Aceto-2-hydroxybutanoate. Pyruvate + 2-Oxobutanoate <=> (S)-2-Aceto-2-hydroxybutanoate + CO2 (R08648, EC 2.2.1.6). Catalysed by acetolactate synthase I/II/III large subunit: QNO26_09075, QNO26_11975; acetolactate synthase I/III small subunit: ilvN.
Step 7: (S)-2-Aceto-2-hydroxybutanoate <=> (R)-3-Hydroxy-3-methyl-2-oxopentanoate (R05069, EC 1.1.1.86). Catalysed by ketol-acid reductoisomerase: ilvC.
Step 8: (R)-3-Hydroxy-3-methyl-2-oxopentanoate => (R)-2,3-Dihydroxy-3-methylpentanoate. (R)-2,3-Dihydroxy-3-methylpentanoate + NADP+ <=> (R)-3-Hydroxy-3-methyl-2-oxopentanoate + NADPH + H+ (R05068, EC 1.1.1.86). Catalysed by ketol-acid reductoisomerase: ilvC.
Step 9: (R)-2,3-Dihydroxy-3-methylpentanoate => (S)-3-Methyl-2-oxopentanoic acid. (R)-2,3-Dihydroxy-3-methylpentanoate <=> (S)-3-Methyl-2-oxopentanoic acid + H2O (R05070, EC 4.2.1.9). Catalysed by dihydroxy-acid dehydratase: ilvD.
Step 10: (S)-3-Methyl-2-oxopentanoic acid <=> L-Isoleucine. Reaction R02199.

## Leucine biosynthesis, 2-oxoisovalerate => 2-oxoisocaproate (module M00432, complete in this genome)
Step 1: 3-Methyl-2-oxobutanoic acid + Acetyl-CoA => alpha-Isopropylmalate. alpha-Isopropylmalate + CoA <=> Acetyl-CoA + 3-Methyl-2-oxobutanoic acid + H2O (R01213, EC 2.3.3.13). Catalysed by 2-isopropylmalate synthase: leuA (QNO26_07835).
Step 2: alpha-Isopropylmalate => (2R,3S)-3-Isopropylmalate. alpha-Isopropylmalate <=> 2-Isopropylmaleate + H2O (R03968, EC 4.2.1.33). Catalysed by 3-isopropylmalate/(R)-2-methylmalate dehydratase large subunit: leuC (QNO26_08840); 3-isopropylmalate/(R)-2-methylmalate dehydratase small subunit: leuD (QNO26_08835). Then: (2R,3S)-3-Isopropylmalate <=> 2-Isopropylmaleate + H2O (R04001, EC 4.2.1.33). Catalysed by 3-isopropylmalate/(R)-2-methylmalate dehydratase large subunit: leuC; 3-isopropylmalate/(R)-2-methylmalate dehydratase small subunit: leuD.
Step 3: (2R,3S)-3-Isopropylmalate => 4-Methyl-2-oxopentanoate. Reaction R04426 then R01652.

## Further reactions
  N-Acetyl-L-glutamate => N-Acetyl-L-glutamate 5-phosphate. ATP + N-Acetyl-L-glutamate <=> ADP + N-Acetyl-L-glutamate 5-phosphate (R02649, EC 2.7.2.8). Catalysed by acetylglutamate kinase: argB (QNO26_10305).
  N-Acetyl-L-glutamate 5-phosphate => N-Acetyl-L-glutamate 5-semialdehyde. N-Acetyl-L-glutamate 5-semialdehyde + Orthophosphate + NADP+ <=> N-Acetyl-L-glutamate 5-phosphate + NADPH + H+ (R03443, EC 1.2.1.38). Catalysed by N-acetyl-gamma-glutamyl-phosphate reductase: argC (QNO26_10315).
  (R)-2-Methylmalate => 2-Methylmaleate. (R)-2-Methylmalate <=> 2-Methylmaleate + H2O (R03896, EC 4.2.1.35). Catalysed by 3-isopropylmalate/(R)-2-methylmalate dehydratase large subunit: leuC; 3-isopropylmalate/(R)-2-methylmalate dehydratase small subunit: leuD.
  2-Methylmaleate => D-erythro-3-Methylmalate. 2-Methylmaleate + H2O <=> D-erythro-3-Methylmalate (R03898, EC 4.2.1.35). Catalysed by 3-isopropylmalate/(R)-2-methylmalate dehydratase large subunit: leuC; 3-isopropylmalate/(R)-2-methylmalate dehydratase small subunit: leuD.
  Oxaloacetate + Acetyl-CoA => Citrate. Citrate + CoA <=> Acetyl-CoA + H2O + Oxaloacetate (R00351, EC 2.3.3.5). Catalysed by 2-methylcitrate synthase: QNO26_01380.
  Links 2-Oxoglutarate + L-Phenylalanine and L-Glutamate + Phenylpyruvate. L-Phenylalanine + 2-Oxoglutarate <=> Phenylpyruvate + L-Glutamate (R00694, EC 2.6.1.1). Catalysed by aspartate aminotransferase: QNO26_03200.
  Links 2-Oxoglutarate + L-Tyrosine and L-Glutamate + 3-(4-Hydroxyphenyl)pyruvate. L-Tyrosine + 2-Oxoglutarate <=> 3-(4-Hydroxyphenyl)pyruvate + L-Glutamate (R00734, EC 2.6.1.1). Catalysed by aspartate aminotransferase: QNO26_03200.
  2-Oxoglutarate => Succinyl-CoA. 2-Oxoglutarate + CoA + NAD+ <=> Succinyl-CoA + CO2 + NADH + H+ (R08549, EC 1.2.1.105). Catalysed by dihydrolipoyl dehydrogenase: lpdA (QNO26_07560), lpdA (QNO26_09890).
  2-Oxoadipate => Glutaryl-CoA. 2-Oxoadipate + CoA + NAD+ <=> Glutaryl-CoA + CO2 + NADH + H+ (R01933, EC 1.2.1.-). Catalysed by dihydrolipoyl dehydrogenase: lpdA.
  Pyruvate => Acetyl-CoA. Pyruvate + CoA + NAD+ <=> Acetyl-CoA + CO2 + NADH + H+ (R00209, EC 1.2.1.104). Catalysed by pyruvate dehydrogenase E1 component: aceE (QNO26_07715); dihydrolipoyl dehydrogenase: lpdA; pyruvate dehydrogenase E2 component (dihydrolipoyllysine-residue acetyltransferase): sucB (QNO26_07565).
  3-Methyl-2-oxobutanoic acid => 2-Methylpropanoyl-CoA. 3-Methyl-2-oxobutanoic acid + CoA + NAD+ <=> 2-Methylpropanoyl-CoA + CO2 + NADH + H+ (R01210, EC 1.2.1.25). Catalysed by dihydrolipoyl dehydrogenase: lpdA.
  (S)-3-Methyl-2-oxopentanoic acid => (S)-2-Methylbutanoyl-CoA. (S)-3-Methyl-2-oxopentanoic acid + CoA + NAD+ <=> (S)-2-Methylbutanoyl-CoA + CO2 + NADH + H+ (R03171, EC 1.2.1.25). Catalysed by dihydrolipoyl dehydrogenase: lpdA.
  Oxaloacetate <=> L-Aspartate. L-Aspartate + 2-Oxoglutarate <=> Oxaloacetate + L-Glutamate (R00355, EC 2.6.1.1). Catalysed by aspartate aminotransferase: QNO26_03200.
  alpha-Isopropylmalate => (2R,3S)-3-Isopropylmalate. (2R,3S)-3-Isopropylmalate <=> alpha-Isopropylmalate (R10170, EC 4.2.1.33). Catalysed by 3-isopropylmalate/(R)-2-methylmalate dehydratase large subunit: leuC; 3-isopropylmalate/(R)-2-methylmalate dehydratase small subunit: leuD.
  4-Methyl-2-oxopentanoate => 3-Methylbutanoyl-CoA. 4-Methyl-2-oxopentanoate + CoA + NAD+ <=> 3-Methylbutanoyl-CoA + CO2 + NADH + H+ (R01651, EC 1.2.1.25). Catalysed by dihydrolipoyl dehydrogenase: lpdA.
  2-(2'-Methylthio)ethylmalic acid <=> 3-(2'-Methylthio)ethylmalic acid (R08620, EC 4.2.1.170). Catalysed by 3-isopropylmalate/(R)-2-methylmalate dehydratase large subunit: leuC.
  2-(3'-Methylthio)propylmalic acid <=> 3-(3'-Methylthio)propylmalic acid (R08624, EC 4.2.1.170). Catalysed by 3-isopropylmalate/(R)-2-methylmalate dehydratase large subunit: leuC.
  2-(4'-Methylthio)butylmalic acid <=> 3-(4'-Methylthio)butylmalic acid (R08628, EC 4.2.1.170). Catalysed by 3-isopropylmalate/(R)-2-methylmalate dehydratase large subunit: leuC.
  2-(5'-Methylthio)pentylmalic acid <=> 3-(5'-Methylthio)pentylmalic acid (R08634, EC 4.2.1.170). Catalysed by 3-isopropylmalate/(R)-2-methylmalate dehydratase large subunit: leuC.
  2-(6'-Methylthio)hexylmalic acid <=> 3-(6'-Methylthio)hexylmalic acid (R08641, EC 4.2.1.170). Catalysed by 3-isopropylmalate/(R)-2-methylmalate dehydratase large subunit: leuC.
  2-(7'-Methylthio)heptylmalic acid <=> 3-(7'-Methylthio)heptylmalic acid (R08645, EC 4.2.1.170). Catalysed by 3-isopropylmalate/(R)-2-methylmalate dehydratase large subunit: leuC.

## Modules complete in this genome
  Valine/isoleucine biosynthesis, pyruvate => valine / 2-oxobutanoate => isoleucine (M00019)
  Ornithine biosynthesis, glutamate => ornithine (M00028)
  Citrate cycle, first carbon oxidation, oxaloacetate => 2-oxoglutarate (M00010)
  Citrate cycle, second carbon oxidation, 2-oxoglutarate => oxaloacetate (M00011)
  Leucine biosynthesis, 2-oxoisovalerate => 2-oxoisocaproate (M00432)
  Pyruvate oxidation, pyruvate => acetyl-CoA (M00307)
